A KEGG organism pathway
Organism: Anopheles stephensi (Asian malaria mosquito) (Eukaryotes > Animals > Insects > Diptera) (part 1 of 9)
Derived from the reference map by orthology, which does not show that the pathway is active here.

Reaction sequence 1
Step 1: Acetyl-[acyl-carrier protein] + Malonyl-[acyl-carrier protein] <=> Acetoacetyl-[acp]. Acetyl-[acyl-carrier protein] + Malonyl-[acyl-carrier protein] <=> Acetoacetyl-[acp] + CO2 + Acyl-carrier protein (R04355, EC 2.3.1.179, 2.3.1.85). Catalysed by fatty acid synthase, animal type: FASN3 (118506620), FASN1 (118512534), 118514284, 118514285; 3-oxoacyl-[acyl-carrier-protein] synthase II: 118503254.
Step 2: Acetoacetyl-[acp] <=> (3R)-3-Hydroxybutanoyl-[acyl-carrier protein]. (3R)-3-Hydroxybutanoyl-[acyl-carrier protein] + NADP+ <=> Acetoacetyl-[acp] + NADPH + H+ (R04533, EC 2.3.1.85). Catalysed by fatty acid synthase, animal type: FASN3, FASN1, 118514284, 118514285.
Step 3: (3R)-3-Hydroxybutanoyl-[acyl-carrier protein] <=> But-2-enoyl-[acyl-carrier protein]. (3R)-3-Hydroxybutanoyl-[acyl-carrier protein] <=> But-2-enoyl-[acyl-carrier protein] + H2O (R04428, EC 2.3.1.85). Catalysed by fatty acid synthase, animal type: FASN3, FASN1, 118514284, 118514285.
Step 4: But-2-enoyl-[acyl-carrier protein] <=> Butyryl-[acp]. Butyryl-[acp] + NADP+ <=> But-2-enoyl-[acyl-carrier protein] + NADPH + H+ (R04430, EC 2.3.1.85, 1.3.1.-). Catalysed by fatty acid synthase, animal type: FASN3, FASN1, 118514284, 118514285; mitochondrial enoyl-[acyl-carrier protein] reductase / trans-2-enoyl-CoA reductase: 118507408.
Step 5: Butyryl-[acp] + Malonyl-[acyl-carrier protein] <=> 3-Oxohexanoyl-[acp]. Butyryl-[acp] + Malonyl-[acyl-carrier protein] <=> 3-Oxohexanoyl-[acp] + CO2 + Acyl-carrier protein (R04952, EC 2.3.1.179, 2.3.1.85). Catalysed by fatty acid synthase, animal type: FASN3, FASN1, 118514284, 118514285; 3-oxoacyl-[acyl-carrier-protein] synthase II: 118503254.
Step 6: 3-Oxohexanoyl-[acp] <=> (3R)-3-Hydroxyhexanoyl-[acyl-carrier protein]. (3R)-3-Hydroxyhexanoyl-[acyl-carrier protein] + NADP+ <=> 3-Oxohexanoyl-[acp] + NADPH + H+ (R04953, EC 2.3.1.85). Catalysed by fatty acid synthase, animal type: FASN3, FASN1, 118514284, 118514285.
Step 7: (3R)-3-Hydroxyhexanoyl-[acyl-carrier protein] <=> trans-Hex-2-enoyl-[acp]. (3R)-3-Hydroxyhexanoyl-[acyl-carrier protein] <=> trans-Hex-2-enoyl-[acp] + H2O (R04954, EC 2.3.1.85). Catalysed by fatty acid synthase, animal type: FASN3, FASN1, 118514284, 118514285.
Step 8: trans-Hex-2-enoyl-[acp] <=> Hexanoyl-[acp]. Hexanoyl-[acp] + NADP+ <=> trans-Hex-2-enoyl-[acp] + NADPH + H+ (R04956, EC 2.3.1.85, 1.3.1.-). Catalysed by fatty acid synthase, animal type: FASN3, FASN1, 118514284, 118514285; mitochondrial enoyl-[acyl-carrier protein] reductase / trans-2-enoyl-CoA reductase: 118507408.
Step 9: Hexanoyl-[acp] + Malonyl-[acyl-carrier protein] <=> 3-Oxooctanoyl-[acp]. Hexanoyl-[acp] + Malonyl-[acyl-carrier protein] <=> 3-Oxooctanoyl-[acp] + CO2 + Acyl-carrier protein (R04957, EC 2.3.1.179, 2.3.1.85). Catalysed by fatty acid synthase, animal type: FASN3, FASN1, 118514284, 118514285; 3-oxoacyl-[acyl-carrier-protein] synthase II: 118503254.
Step 10: 3-Oxooctanoyl-[acp] <=> (3R)-3-Hydroxyoctanoyl-[acyl-carrier protein]. (3R)-3-Hydroxyoctanoyl-[acyl-carrier protein] + NADP+ <=> 3-Oxooctanoyl-[acp] + NADPH + H+ (R04536, EC 2.3.1.85). Catalysed by fatty acid synthase, animal type: FASN3, FASN1, 118514284, 118514285.
Step 11: (3R)-3-Hydroxyoctanoyl-[acyl-carrier protein] <=> trans-Oct-2-enoyl-[acp]. (3R)-3-Hydroxyoctanoyl-[acyl-carrier protein] <=> trans-Oct-2-enoyl-[acp] + H2O (R04537, EC 2.3.1.85). Catalysed by fatty acid synthase, animal type: FASN3, FASN1, 118514284, 118514285.
Step 12: trans-Oct-2-enoyl-[acp] <=> Octanoyl-[acp]. Octanoyl-[acp] + NADP+ <=> trans-Oct-2-enoyl-[acp] + NADPH + H+ (R04959, EC 2.3.1.85, 1.3.1.-). Catalysed by fatty acid synthase, animal type: FASN3, FASN1, 118514284, 118514285; mitochondrial enoyl-[acyl-carrier protein] reductase / trans-2-enoyl-CoA reductase: 118507408.
Step 13: Octanoyl-[acp] + Malonyl-[acyl-carrier protein] <=> 3-Oxodecanoyl-[acp]. Octanoyl-[acp] + Malonyl-[acyl-carrier protein] <=> 3-Oxodecanoyl-[acp] + CO2 + Acyl-carrier protein (R04960, EC 2.3.1.179, 2.3.1.85). Catalysed by fatty acid synthase, animal type: FASN3, FASN1, 118514284, 118514285; 3-oxoacyl-[acyl-carrier-protein] synthase II: 118503254.
Step 14: 3-Oxodecanoyl-[acp] <=> (3R)-3-Hydroxydecanoyl-[acyl-carrier protein]. (3R)-3-Hydroxydecanoyl-[acyl-carrier protein] + NADP+ <=> 3-Oxodecanoyl-[acp] + NADPH (R04534, EC 2.3.1.85). Catalysed by fatty acid synthase, animal type: FASN3, FASN1, 118514284, 118514285.
Step 15: (3R)-3-Hydroxydecanoyl-[acyl-carrier protein] <=> trans-Dec-2-enoyl-[acp]. (3R)-3-Hydroxydecanoyl-[acyl-carrier protein] <=> trans-Dec-2-enoyl-[acp] + H2O (R04535, EC 2.3.1.85). Catalysed by fatty acid synthase, animal type: FASN3, FASN1, 118514284, 118514285.
Step 16: trans-Dec-2-enoyl-[acp] <=> Decanoyl-[acp]. Decanoyl-[acp] + NADP+ <=> trans-Dec-2-enoyl-[acp] + NADPH + H+ (R04962, EC 2.3.1.85, 1.3.1.-). Catalysed by fatty acid synthase, animal type: FASN3, FASN1, 118514284, 118514285; mitochondrial enoyl-[acyl-carrier protein] reductase / trans-2-enoyl-CoA reductase: 118507408.
Step 17: Decanoyl-[acp] + Malonyl-[acyl-carrier protein] <=> 3-Oxododecanoyl-[acp]. Decanoyl-[acp] + Malonyl-[acyl-carrier protein] <=> 3-Oxododecanoyl-[acp] + CO2 + Acyl-carrier protein (R04963, EC 2.3.1.179, 2.3.1.85). Catalysed by fatty acid synthase, animal type: FASN3, FASN1, 118514284, 118514285; 3-oxoacyl-[acyl-carrier-protein] synthase II: 118503254.
Step 18: 3-Oxododecanoyl-[acp] <=> (3R)-3-Hydroxydodecanoyl-[acyl-carrier protein]. (3R)-3-Hydroxydodecanoyl-[acyl-carrier protein] + NADP+ <=> 3-Oxododecanoyl-[acp] + NADPH + H+ (R04964, EC 2.3.1.85). Catalysed by fatty acid synthase, animal type: FASN3, FASN1, 118514284, 118514285.
Step 19: (3R)-3-Hydroxydodecanoyl-[acyl-carrier protein] <=> trans-Dodec-2-enoyl-[acp]. (3R)-3-Hydroxydodecanoyl-[acyl-carrier protein] <=> trans-Dodec-2-enoyl-[acp] + H2O (R04965, EC 2.3.1.85). Catalysed by fatty acid synthase, animal type: FASN3, FASN1, 118514284, 118514285.
Step 20: trans-Dodec-2-enoyl-[acp] <=> Dodecanoyl-[acyl-carrier protein]. Dodecanoyl-[acyl-carrier protein] + NADP+ <=> trans-Dodec-2-enoyl-[acp] + NADPH + H+ (R04725, EC 2.3.1.85, 1.3.1.-). Catalysed by fatty acid synthase, animal type: FASN3, FASN1, 118514284, 118514285; mitochondrial enoyl-[acyl-carrier protein] reductase / trans-2-enoyl-CoA reductase: 118507408.
Step 21: Dodecanoyl-[acyl-carrier protein] + Malonyl-[acyl-carrier protein] <=> 3-Oxotetradecanoyl-[acp]. Dodecanoyl-[acyl-carrier protein] + Malonyl-[acyl-carrier protein] <=> 3-Oxotetradecanoyl-[acp] + CO2 + Acyl-carrier protein (R04726, EC 2.3.1.179, 2.3.1.85). Catalysed by fatty acid synthase, animal type: FASN3, FASN1, 118514284, 118514285; 3-oxoacyl-[acyl-carrier-protein] synthase II: 118503254.
Step 22: 3-Oxotetradecanoyl-[acp] <=> (3R)-3-Hydroxytetradecanoyl-[acyl-carrier protein]. (3R)-3-Hydroxytetradecanoyl-[acyl-carrier protein] + NADP+ <=> 3-Oxotetradecanoyl-[acp] + NADPH + H+ (R04566, EC 2.3.1.85). Catalysed by fatty acid synthase, animal type: FASN3, FASN1, 118514284, 118514285.
Step 23: (3R)-3-Hydroxytetradecanoyl-[acyl-carrier protein] <=> trans-Tetradec-2-enoyl-[acp]. (3R)-3-Hydroxytetradecanoyl-[acyl-carrier protein] <=> trans-Tetradec-2-enoyl-[acp] + H2O (R04568, EC 2.3.1.85). Catalysed by fatty acid synthase, animal type: FASN3, FASN1, 118514284, 118514285.
Step 24: trans-Tetradec-2-enoyl-[acp] <=> Tetradecanoyl-[acp]. Tetradecanoyl-[acp] + NADP+ <=> trans-Tetradec-2-enoyl-[acp] + NADPH + H+ (R04967, EC 2.3.1.85, 1.3.1.-). Catalysed by fatty acid synthase, animal type: FASN3, FASN1, 118514284, 118514285; mitochondrial enoyl-[acyl-carrier protein] reductase / trans-2-enoyl-CoA reductase: 118507408.
Step 25: Tetradecanoyl-[acp] + Malonyl-[acyl-carrier protein] <=> 3-Oxohexadecanoyl-[acp]. Tetradecanoyl-[acp] + Malonyl-[acyl-carrier protein] <=> 3-Oxohexadecanoyl-[acp] + CO2 + Acyl-carrier protein (R04968, EC 2.3.1.179, 2.3.1.85). Catalysed by fatty acid synthase, animal type: FASN3, FASN1, 118514284, 118514285; 3-oxoacyl-[acyl-carrier-protein] synthase II: 118503254.
Step 26: 3-Oxohexadecanoyl-[acp] <=> (3R)-3-Hydroxypalmitoyl-[acyl-carrier protein]. (3R)-3-Hydroxypalmitoyl-[acyl-carrier protein] + NADP+ <=> 3-Oxohexadecanoyl-[acp] + NADPH + H+ (R04543, EC 2.3.1.85). Catalysed by fatty acid synthase, animal type: FASN3, FASN1, 118514284, 118514285.
Step 27: (3R)-3-Hydroxypalmitoyl-[acyl-carrier protein] <=> trans-Hexadec-2-enoyl-[acp]. (3R)-3-Hydroxypalmitoyl-[acyl-carrier protein] <=> trans-Hexadec-2-enoyl-[acp] + H2O (R04544, EC 2.3.1.85). Catalysed by fatty acid synthase, animal type: FASN3, FASN1, 118514284, 118514285.
Step 28: trans-Hexadec-2-enoyl-[acp] <=> Hexadecanoyl-[acp]. Hexadecanoyl-[acp] + NADP+ <=> trans-Hexadec-2-enoyl-[acp] + NADPH + H+ (R04970, EC 2.3.1.85, 1.3.1.-). Catalysed by fatty acid synthase, animal type: FASN3, FASN1, 118514284, 118514285; mitochondrial enoyl-[acyl-carrier protein] reductase / trans-2-enoyl-CoA reductase: 118507408.

Reaction sequence 2 (genes listed for only part of it)
Step 1: Palmitoyl-CoA <=> trans-Hexadec-2-enoyl-CoA. Palmitoyl-CoA + FAD <=> trans-Hexadec-2-enoyl-CoA + FADH2 (R01279, EC 1.3.3.6, 1.3.8.7, 1.3.8.9). Catalysed by acyl-CoA oxidase: 118503389, 118503390, 118508200, 118513835, Acox3 (118513926); acyl-CoA dehydrogenase: 118512759, 118516367; very long chain acyl-CoA dehydrogenase: 118511710, 118511711, 118511712, 118511713.
Step 2: trans-Hexadec-2-enoyl-CoA <=> (S)-3-Hydroxyhexadecanoyl-CoA. (S)-3-Hydroxyhexadecanoyl-CoA <=> trans-Hexadec-2-enoyl-CoA + H2O (R04738, EC 4.2.1.17). Catalysed by enoyl-CoA hydratase: Echs1 (118507410); enoyl-CoA hydratase / long-chain 3-hydroxyacyl-CoA dehydrogenase: Mtpalpha (118513924).
Step 3: (S)-3-Hydroxyhexadecanoyl-CoA <=> 3-Oxopalmitoyl-CoA. (S)-3-Hydroxyhexadecanoyl-CoA + NAD+ <=> 3-Oxopalmitoyl-CoA + NADH + H+ (R04737, EC 1.1.1.211). Catalysed by enoyl-CoA hydratase / long-chain 3-hydroxyacyl-CoA dehydrogenase: Mtpalpha.
Step 4: 3-Oxopalmitoyl-CoA <=> Tetradecanoyl-CoA + Acetyl-CoA. Tetradecanoyl-CoA + Acetyl-CoA <=> CoA + 3-Oxopalmitoyl-CoA (R03991, EC 2.3.1.16). Catalysed by acetyl-CoA acyltransferase 2: yip2 (118509920); acetyl-CoA acyltransferase: Mtpbeta (118507413).
Step 5: Tetradecanoyl-CoA <=> trans-Tetradec-2-enoyl-CoA. Tetradecanoyl-CoA + FAD <=> trans-Tetradec-2-enoyl-CoA + FADH2 (R03990, EC 1.3.3.6, 1.3.8.7, 1.3.8.9). Catalysed by acyl-CoA oxidase: 118503389, 118503390, 118508200, 118513835, Acox3; acyl-CoA dehydrogenase: 118512759, 118516367; very long chain acyl-CoA dehydrogenase: 118511710, 118511711, 118511712, 118511713.
Step 6: trans-Tetradec-2-enoyl-CoA <=> (S)-3-Hydroxytetradecanoyl-CoA. (S)-3-Hydroxytetradecanoyl-CoA <=> trans-Tetradec-2-enoyl-CoA + H2O (R04740, EC 4.2.1.17). Catalysed by enoyl-CoA hydratase: Echs1; enoyl-CoA hydratase / long-chain 3-hydroxyacyl-CoA dehydrogenase: Mtpalpha.
Step 7: (S)-3-Hydroxytetradecanoyl-CoA <=> 3-Oxotetradecanoyl-CoA. (S)-3-Hydroxytetradecanoyl-CoA + NAD+ <=> 3-Oxotetradecanoyl-CoA + NADH (R04739, EC 1.1.1.211). Catalysed by enoyl-CoA hydratase / long-chain 3-hydroxyacyl-CoA dehydrogenase: Mtpalpha.
Step 8: 3-Oxotetradecanoyl-CoA <=> Lauroyl-CoA + Acetyl-CoA. Lauroyl-CoA + Acetyl-CoA <=> CoA + 3-Oxotetradecanoyl-CoA (R03858, EC 2.3.1.16). Catalysed by acetyl-CoA acyltransferase 2: yip2; acetyl-CoA acyltransferase: Mtpbeta.
Step 9: Lauroyl-CoA <=> 2-trans-Dodecenoyl-CoA. Lauroyl-CoA + FAD <=> 2-trans-Dodecenoyl-CoA + FADH2 (R03857, EC 1.3.3.6, 1.3.8.7). Catalysed by acyl-CoA oxidase: 118503389, 118503390, 118508200, 118513835, Acox3; acyl-CoA dehydrogenase: 118512759, 118516367.
Step 10: 2-trans-Dodecenoyl-CoA <=> (S)-3-Hydroxydodecanoyl-CoA. (S)-3-Hydroxydodecanoyl-CoA <=> 2-trans-Dodecenoyl-CoA + H2O (R04170, EC 4.2.1.17). Catalysed by enoyl-CoA hydratase: Echs1; enoyl-CoA hydratase / long-chain 3-hydroxyacyl-CoA dehydrogenase: Mtpalpha.
Step 11: (S)-3-Hydroxydodecanoyl-CoA <=> 3-Oxododecanoyl-CoA. (S)-3-Hydroxydodecanoyl-CoA + NAD+ <=> 3-Oxododecanoyl-CoA + NADH + H+ (R04741, EC 1.1.1.211). Catalysed by enoyl-CoA hydratase / long-chain 3-hydroxyacyl-CoA dehydrogenase: Mtpalpha.
Step 12: 3-Oxododecanoyl-CoA <=> Decanoyl-CoA + Acetyl-CoA. Decanoyl-CoA + Acetyl-CoA <=> CoA + 3-Oxododecanoyl-CoA (R04742, EC 2.3.1.16). Catalysed by acetyl-CoA acyltransferase 2: yip2; acetyl-CoA acyltransferase: Mtpbeta.
Step 13: Decanoyl-CoA <=> trans-Dec-2-enoyl-CoA. Decanoyl-CoA + FAD <=> trans-Dec-2-enoyl-CoA + FADH2 (R04754, EC 1.3.3.6, 1.3.8.7). Catalysed by acyl-CoA oxidase: 118503389, 118503390, 118508200, 118513835, Acox3; acyl-CoA dehydrogenase: 118512759, 118516367.
Step 14: trans-Dec-2-enoyl-CoA <=> (S)-Hydroxydecanoyl-CoA. (S)-Hydroxydecanoyl-CoA <=> trans-Dec-2-enoyl-CoA + H2O (R04744, EC 4.2.1.17). Catalysed by enoyl-CoA hydratase: Echs1; enoyl-CoA hydratase / long-chain 3-hydroxyacyl-CoA dehydrogenase: Mtpalpha.
Step 15: (S)-Hydroxydecanoyl-CoA <=> 3-Oxodecanoyl-CoA. (S)-Hydroxydecanoyl-CoA + NAD+ <=> 3-Oxodecanoyl-CoA + NADH + H+ (R04743, EC 1.1.1.211). Catalysed by enoyl-CoA hydratase / long-chain 3-hydroxyacyl-CoA dehydrogenase: Mtpalpha.
Step 16: 3-Oxodecanoyl-CoA <=> Octanoyl-CoA + Acetyl-CoA. Octanoyl-CoA + Acetyl-CoA <=> CoA + 3-Oxodecanoyl-CoA (R03778, EC 2.3.1.16). Catalysed by acetyl-CoA acyltransferase 2: yip2; acetyl-CoA acyltransferase: Mtpbeta.
Step 17: Octanoyl-CoA <=> trans-Oct-2-enoyl-CoA. Octanoyl-CoA + FAD <=> trans-Oct-2-enoyl-CoA + FADH2 (R03777, EC 1.3.3.6, 1.3.8.7). Catalysed by acyl-CoA oxidase: 118503389, 118503390, 118508200, 118513835, Acox3; acyl-CoA dehydrogenase: 118512759, 118516367.
Step 18: trans-Oct-2-enoyl-CoA <=> (S)-3-Hydroxyoctanoyl-CoA. (S)-3-Hydroxyoctanoyl-CoA <=> trans-Oct-2-enoyl-CoA + H2O (R04746, EC 4.2.1.17). Catalysed by enoyl-CoA hydratase: Echs1; enoyl-CoA hydratase / long-chain 3-hydroxyacyl-CoA dehydrogenase: Mtpalpha.
Step 19: (S)-3-Hydroxyoctanoyl-CoA <=> 3-Oxooctanoyl-CoA. (S)-3-Hydroxyoctanoyl-CoA + NAD+ <=> 3-Oxooctanoyl-CoA + NADH + H+ (R04745, EC 1.1.1.211). Catalysed by enoyl-CoA hydratase / long-chain 3-hydroxyacyl-CoA dehydrogenase: Mtpalpha.
Step 20: 3-Oxooctanoyl-CoA <=> Hexanoyl-CoA + Acetyl-CoA. Hexanoyl-CoA + Acetyl-CoA <=> CoA + 3-Oxooctanoyl-CoA (R04747, EC 2.3.1.16). Catalysed by acetyl-CoA acyltransferase 2: yip2; acetyl-CoA acyltransferase: Mtpbeta.
Step 21: Hexanoyl-CoA <=> trans-Hex-2-enoyl-CoA. Hexanoyl-CoA + FAD <=> trans-Hex-2-enoyl-CoA + FADH2 (R04751, EC 1.3.3.6, 1.3.8.1, 1.3.8.5, 1.3.8.7). Catalysed by acyl-CoA oxidase: 118503389, 118503390, 118508200, 118513835, Acox3; butyryl-CoA dehydrogenase: Arc42 (118506564), 118512481; acyl-CoA dehydrogenase: 118512759, 118516367; short-chain 2-methylacyl-CoA dehydrogenase: 118513443.
Step 22: trans-Hex-2-enoyl-CoA <=> (S)-Hydroxyhexanoyl-CoA. (S)-Hydroxyhexanoyl-CoA <=> trans-Hex-2-enoyl-CoA + H2O (R04749, EC 4.2.1.17). Catalysed by enoyl-CoA hydratase: Echs1; enoyl-CoA hydratase / long-chain 3-hydroxyacyl-CoA dehydrogenase: Mtpalpha.
Step 23: (S)-Hydroxyhexanoyl-CoA <=> 3-Oxohexanoyl-CoA. (S)-Hydroxyhexanoyl-CoA + NAD+ <=> 3-Oxohexanoyl-CoA + NADH + H+ (R04748, EC 1.1.1.211). Catalysed by enoyl-CoA hydratase / long-chain 3-hydroxyacyl-CoA dehydrogenase: Mtpalpha.
Step 24: 3-Oxohexanoyl-CoA <=> Butanoyl-CoA + Acetyl-CoA. Acetyl-CoA + Butanoyl-CoA <=> CoA + 3-Oxohexanoyl-CoA (R01177, EC 2.3.1.16, 2.3.1.9). Catalysed by acetyl-CoA C-acetyltransferase: Acat1 (118504188), Acat2 (118507621); acetyl-CoA acyltransferase 2: yip2; acetyl-CoA acyltransferase: Mtpbeta.
Step 25: Butanoyl-CoA <=> Crotonoyl-CoA. Butanoyl-CoA + FAD <=> FADH2 + Crotonoyl-CoA (R01175, EC 1.3.3.6, 1.3.8.1, 1.3.8.7). Catalysed by acyl-CoA oxidase: 118503389, 118503390, 118508200, 118513835, Acox3; butyryl-CoA dehydrogenase: Arc42, 118512481; acyl-CoA dehydrogenase: 118512759, 118516367; short-chain 2-methylacyl-CoA dehydrogenase: 118513443.
Step 26: Crotonoyl-CoA <=> (S)-3-Hydroxybutanoyl-CoA. (S)-3-Hydroxybutanoyl-CoA <=> Crotonoyl-CoA + H2O (R03026, EC 4.2.1.17). Catalysed by enoyl-CoA hydratase: Echs1; enoyl-CoA hydratase / long-chain 3-hydroxyacyl-CoA dehydrogenase: Mtpalpha.
Step 27: (S)-3-Hydroxybutanoyl-CoA <=> Acetoacetyl-CoA. Reaction R01975. No gene is listed for this step.
Step 28: Acetoacetyl-CoA <=> Acetyl-CoA. 2 Acetyl-CoA <=> CoA + Acetoacetyl-CoA (R00238, EC 2.3.1.16, 2.3.1.9). Catalysed by acetyl-CoA C-acetyltransferase: Acat1, Acat2; acetyl-CoA acyltransferase 2: yip2; acetyl-CoA acyltransferase: Mtpbeta.

Reaction sequence 3
Step 1: Acyl-CoA + Acetyl-CoA => 3-Oxoacyl-CoA. Acyl-CoA + Acetyl-CoA <=> CoA + 3-Oxoacyl-CoA (R00391, EC 2.3.1.16). Catalysed by acetyl-CoA acyltransferase 2: yip2; acetyl-CoA acyltransferase: Mtpbeta.
Step 2: 3-Oxoacyl-CoA => (3S)-3-Hydroxyacyl-CoA. (3S)-3-Hydroxyacyl-CoA + NAD+ <=> 3-Oxoacyl-CoA + NADH + H+ (R01778, EC 1.1.1.211). Catalysed by enoyl-CoA hydratase / long-chain 3-hydroxyacyl-CoA dehydrogenase: Mtpalpha.
Step 3: (3S)-3-Hydroxyacyl-CoA => trans-2,3-Dehydroacyl-CoA. (3S)-3-Hydroxyacyl-CoA <=> trans-2,3-Dehydroacyl-CoA + H2O (R02685, EC 4.2.1.17). Catalysed by enoyl-CoA hydratase: Echs1; enoyl-CoA hydratase / long-chain 3-hydroxyacyl-CoA dehydrogenase: Mtpalpha.
Step 4: trans-2,3-Dehydroacyl-CoA => Acyl-CoA. Acyl-CoA + NADP+ <=> trans-2,3-Dehydroacyl-CoA + NADPH + H+ (R07162, EC 1.3.1.38). Catalysed by mitochondrial enoyl-[acyl-carrier protein] reductase / trans-2-enoyl-CoA reductase: 118507408.
Step 5: From the substrate of step 1: Butanoyl-CoA + Acetyl-CoA <=> 3-Oxohexanoyl-CoA. Reaction R01177 (Acat1, Acat2, yip2, Mtpbeta), as in step 24 of reaction sequence 2.
Step 6: 3-Oxohexanoyl-CoA <=> (S)-Hydroxyhexanoyl-CoA. Reaction R04748 (Mtpalpha), as in step 23 of reaction sequence 2.
Step 7: (S)-Hydroxyhexanoyl-CoA <=> trans-Hex-2-enoyl-CoA. Reaction R04749 (Echs1, Mtpalpha), as in step 22 of reaction sequence 2.
Step 8: trans-Hex-2-enoyl-CoA <=> Hexanoyl-CoA. trans-Hex-2-enoyl-CoA + NADPH + H+ <=> Hexanoyl-CoA + NADP+ (R06985, EC 1.3.1.38). Catalysed by mitochondrial enoyl-[acyl-carrier protein] reductase / trans-2-enoyl-CoA reductase: 118507408.
Step 9: Hexanoyl-CoA + Acetyl-CoA <=> 3-Oxooctanoyl-CoA. Reaction R04747 (yip2, Mtpbeta), as in step 20 of reaction sequence 2.
Step 10: 3-Oxooctanoyl-CoA <=> (S)-3-Hydroxyoctanoyl-CoA. Reaction R04745 (Mtpalpha), as in step 19 of reaction sequence 2.
Step 11: (S)-3-Hydroxyoctanoyl-CoA <=> trans-Oct-2-enoyl-CoA. Reaction R04746 (Echs1, Mtpalpha), as in step 18 of reaction sequence 2.
Step 12: trans-Oct-2-enoyl-CoA <=> Octanoyl-CoA. Octanoyl-CoA + NADP+ <=> trans-Oct-2-enoyl-CoA + NADPH + H+ (R03776, EC 1.3.1.38). Catalysed by mitochondrial enoyl-[acyl-carrier protein] reductase / trans-2-enoyl-CoA reductase: 118507408.
Step 13: Octanoyl-CoA + Acetyl-CoA <=> 3-Oxodecanoyl-CoA. Reaction R03778 (yip2, Mtpbeta), as in step 16 of reaction sequence 2.
Step 14: 3-Oxodecanoyl-CoA <=> (S)-Hydroxydecanoyl-CoA. Reaction R04743 (Mtpalpha), as in step 15 of reaction sequence 2.
Step 15: (S)-Hydroxydecanoyl-CoA <=> trans-Dec-2-enoyl-CoA. Reaction R04744 (Echs1, Mtpalpha), as in step 14 of reaction sequence 2.
Step 16: trans-Dec-2-enoyl-CoA <=> Decanoyl-CoA. Decanoyl-CoA + NADP+ <=> trans-Dec-2-enoyl-CoA + NADPH + H+ (R04753, EC 1.3.1.38). Catalysed by mitochondrial enoyl-[acyl-carrier protein] reductase / trans-2-enoyl-CoA reductase: 118507408.
Step 17: Decanoyl-CoA + Acetyl-CoA <=> 3-Oxododecanoyl-CoA. Reaction R04742 (yip2, Mtpbeta), as in step 12 of reaction sequence 2.
Step 18: 3-Oxododecanoyl-CoA <=> (S)-3-Hydroxydodecanoyl-CoA. Reaction R04741 (Mtpalpha), as in step 11 of reaction sequence 2.
Step 19: (S)-3-Hydroxydodecanoyl-CoA <=> 2-trans-Dodecenoyl-CoA. Reaction R04170 (Echs1, Mtpalpha), as in step 10 of reaction sequence 2.
Step 20: 2-trans-Dodecenoyl-CoA <=> Lauroyl-CoA. Lauroyl-CoA + NADP+ <=> 2-trans-Dodecenoyl-CoA + NADPH + H+ (R03856, EC 1.3.1.38). Catalysed by mitochondrial enoyl-[acyl-carrier protein] reductase / trans-2-enoyl-CoA reductase: 118507408.
Step 21: Lauroyl-CoA + Acetyl-CoA <=> 3-Oxotetradecanoyl-CoA. Reaction R03858 (yip2, Mtpbeta), as in step 8 of reaction sequence 2.
Step 22: 3-Oxotetradecanoyl-CoA <=> (S)-3-Hydroxytetradecanoyl-CoA. Reaction R04739 (Mtpalpha), as in step 7 of reaction sequence 2.
Step 23: (S)-3-Hydroxytetradecanoyl-CoA <=> trans-Tetradec-2-enoyl-CoA. Reaction R04740 (Echs1, Mtpalpha), as in step 6 of reaction sequence 2.
Step 24: trans-Tetradec-2-enoyl-CoA <=> Tetradecanoyl-CoA. Tetradecanoyl-CoA + NADP+ <=> trans-Tetradec-2-enoyl-CoA + NADPH + H+ (R03989, EC 1.3.1.38). Catalysed by mitochondrial enoyl-[acyl-carrier protein] reductase / trans-2-enoyl-CoA reductase: 118507408.
Step 25: Tetradecanoyl-CoA + Acetyl-CoA <=> 3-Oxopalmitoyl-CoA. Reaction R03991 (yip2, Mtpbeta), as in step 4 of reaction sequence 2.
Step 26: 3-Oxopalmitoyl-CoA <=> (S)-3-Hydroxyhexadecanoyl-CoA. Reaction R04737 (Mtpalpha), as in step 3 of reaction sequence 2.
Step 27: (S)-3-Hydroxyhexadecanoyl-CoA <=> trans-Hexadec-2-enoyl-CoA. Reaction R04738 (Echs1, Mtpalpha), as in step 2 of reaction sequence 2.
Step 28: trans-Hexadec-2-enoyl-CoA <=> Palmitoyl-CoA. Palmitoyl-CoA + NADP+ <=> trans-Hexadec-2-enoyl-CoA + NADPH + H+ (R01278, EC 1.3.1.38). Catalysed by mitochondrial enoyl-[acyl-carrier protein] reductase / trans-2-enoyl-CoA reductase: 118507408.

Reaction sequence 4
Step 1: Dolichyl phosphate <=> N-Acetyl-D-glucosaminyldiphosphodolichol. UDP-N-acetyl-alpha-D-glucosamine + Dolichyl phosphate <=> UMP + N-Acetyl-D-glucosaminyldiphosphodolichol (R05969, EC 2.7.8.15). Catalysed by UDP-N-acetylglucosamine--dolichyl-phosphate N-acetylglucosaminephosphotransferase: Alg7 (118513723).
Step 2: N-Acetyl-D-glucosaminyldiphosphodolichol <=> N,N'-Chitobiosyldiphosphodolichol. UDP-N-acetyl-D-glucosamine + N-Acetyl-D-glucosaminyldiphosphodolichol <=> UDP + N,N'-Chitobiosyldiphosphodolichol (R05970, EC 2.4.1.141). Catalysed by beta-1,4-N-acetylglucosaminyltransferase: Alg13 (118507846); beta-1,4-N-acetylglucosaminyltransferase: Alg14 (118508587).
Step 3: N,N'-Chitobiosyldiphosphodolichol <=> (GlcNAc)2 (Man)1 (PP-Dol)1. GDP-D-mannose + N,N'-Chitobiosyldiphosphodolichol <=> GDP + G00003 (R05972, EC 2.4.1.142). Catalysed by beta-1,4-mannosyltransferase: Alg1 (118503616).
Step 4: (GlcNAc)2 (Man)1 (PP-Dol)1 <=> (GlcNAc)2 (Man)2 (PP-Dol)1. GDP-D-mannose + G00003 <=> GDP + G00004 (R05973, EC 2.4.1.132). Catalysed by alpha-1,3/alpha-1,6-mannosyltransferase: Alg2 (118508435).
Step 5: (GlcNAc)2 (Man)2 (PP-Dol)1 <=> (GlcNAc)2 (Man)3 (PP-Dol)1. GDP-D-mannose + G00004 <=> GDP + G00005 (R06238, EC 2.4.1.257). Catalysed by alpha-1,3/alpha-1,6-mannosyltransferase: Alg2.
Step 6: (GlcNAc)2 (Man)3 (PP-Dol)1 <=> (GlcNAc)2 (Man)4 (PP-Dol)1. G00005 + GDP-D-mannose <=> G10526 + GDP (R06127, EC 2.4.1.131). Catalysed by alpha-1,2-mannosyltransferase: Alg11 (118504190).
Step 7: (GlcNAc)2 (Man)4 (PP-Dol)1 <=> (GlcNAc)2 (Man)5 (PP-Dol)1. G10526 + GDP-D-mannose <=> G00006 + GDP (R06128, EC 2.4.1.131). Catalysed by alpha-1,2-mannosyltransferase: Alg11.
Step 8: (GlcNAc)2 (Man)5 (PP-Dol)1 <=> (GlcNAc)2 (Man)6 (PP-Dol)1. Dolichyl phosphate D-mannose + G00006 <=> Dolichyl phosphate + G10595 (R06258, EC 2.4.1.258). Catalysed by alpha-1,3-mannosyltransferase: Alg3 (118510275).
Step 9: (GlcNAc)2 (Man)6 (PP-Dol)1 <=> (GlcNAc)2 (Man)7 (PP-Dol)1. Dolichyl phosphate D-mannose + G10595 <=> Dolichyl phosphate + G10596 (R06259, EC 2.4.1.259). Catalysed by alpha-1,2-mannosyltransferase: Alg9 (118507438).
Step 10: (GlcNAc)2 (Man)7 (PP-Dol)1 <=> (GlcNAc)2 (Man)8 (PP-Dol)1. Dolichyl phosphate D-mannose + G10596 <=> Dolichyl phosphate + G10597 (R06260, EC 2.4.1.260). Catalysed by alpha-1,6-mannosyltransferase: Alg12 (118505208).
Step 11: (GlcNAc)2 (Man)8 (PP-Dol)1 <=> (GlcNAc)2 (Man)9 (PP-Dol)1. Dolichyl phosphate D-mannose + G10597 <=> Dolichyl phosphate + G00007 (R06261, EC 2.4.1.261). Catalysed by alpha-1,2-mannosyltransferase: Alg9.
Step 12: From the substrate of step 1: Dolichyl phosphate <=> Dolichyl beta-D-glucosyl phosphate. UDP-glucose + Dolichyl phosphate <=> UDP + Dolichyl beta-D-glucosyl phosphate (R01005, EC 2.4.1.117). Catalysed by dolichyl-phosphate beta-glucosyltransferase: wol (118509158).
Step 13: Dolichyl beta-D-glucosyl phosphate + (GlcNAc)2 (Man)9 (PP-Dol)1 <=> (Glc)1 (GlcNAc)2 (Man)9 (PP-Dol)1. Dolichyl D-glucosyl phosphate + G00007 <=> Dolichyl phosphate + G10598 (R06262, EC 2.4.1.267). Catalysed by alpha-1,3-glucosyltransferase: 118509277, 118515242.
Step 14: (Glc)1 (GlcNAc)2 (Man)9 (PP-Dol)1 <=> (Glc)2 (GlcNAc)2 (Man)9 (PP-Dol)1. Dolichyl D-glucosyl phosphate + G10598 <=> Dolichyl phosphate + G10599 (R06263, EC 2.4.1.265). Catalysed by alpha-1,3-glucosyltransferase: xit (118502709).
Step 15: (Glc)2 (GlcNAc)2 (Man)9 (PP-Dol)1 <=> (Glc)3 (GlcNAc)2 (Man)9 (PP-Dol)1. Dolichyl D-glucosyl phosphate + G10599 <=> Dolichyl phosphate + G00008 (R06264, EC 2.4.1.256). Catalysed by alpha-1,2-glucosyltransferase: Alg10 (118506924).

Reaction sequence 5
Step 1: Acetyl-CoA + Oxaloacetate <=> Citrate. Citrate + CoA <=> Acetyl-CoA + H2O + Oxaloacetate (R00351, EC 2.3.3.1). Catalysed by citrate synthase: kdn (118503939).
Step 2: Citrate <=> Isocitrate. Citrate <=> cis-Aconitate + H2O (R01325, EC 4.2.1.3). Catalysed by aconitate hydratase: 118510198, 118514145. Then: Isocitrate <=> cis-Aconitate + H2O (R01900, EC 4.2.1.3). Catalysed by aconitate hydratase: 118510198, 118514145. Alternatively: Citrate <=> Isocitrate (R01324, EC 4.2.1.3). Catalysed by aconitate hydratase: 118510198, 118514145.
Step 3: Isocitrate <=> 2-Oxoglutarate. Isocitrate + NADP+ <=> Oxalosuccinate + NADPH + H+ (R01899, EC 1.1.1.42). Catalysed by isocitrate dehydrogenase: 118504760, Idh (118514265). Then: Oxalosuccinate <=> 2-Oxoglutarate + CO2 (R00268, EC 1.1.1.42). Catalysed by isocitrate dehydrogenase: 118504760, Idh. Alternatively: Isocitrate + NADP+ <=> 2-Oxoglutarate + CO2 + NADPH + H+ (R00267, EC 1.1.1.42). Catalysed by isocitrate dehydrogenase: 118504760, Idh. Alternatively: Isocitrate + NAD+ <=> 2-Oxoglutarate + CO2 + NADH + H+ (R00709, EC 1.1.1.41). Catalysed by isocitrate dehydrogenase (NAD+): Idh3g (118504576), Idh3a (118505075), Idh3b (118513950).
Step 4: 2-Oxoglutarate + Enzyme N6-(lipoyl)lysine => [Dihydrolipoyllysine-residue succinyltransferase] S-succinyldihydrolipoyllysine. 2-Oxoglutarate + Thiamin diphosphate <=> 3-Carboxy-1-hydroxypropyl-ThPP + CO2 (R00621, EC 1.2.4.2). Catalysed by 2-oxoglutarate dehydrogenase E1 component: 118509527. Then: 3-Carboxy-1-hydroxypropyl-ThPP + Enzyme N6-(lipoyl)lysine <=> [Dihydrolipoyllysine-residue succinyltransferase] S-succinyldihydrolipoyllysine + Thiamin diphosphate (R03316, EC 1.2.4.2). Catalysed by 2-oxoglutarate dehydrogenase E1 component: 118509527. Alternatively: 2-Oxoglutarate + Enzyme N6-(lipoyl)lysine <=> [Dihydrolipoyllysine-residue succinyltransferase] S-succinyldihydrolipoyllysine + CO2 (R01700, EC 1.2.4.2). Catalysed by 2-oxoglutarate dehydrogenase E1 component: 118509527.
Step 5: [Dihydrolipoyllysine-residue succinyltransferase] S-succinyldihydrolipoyllysine => Succinyl-CoA + Enzyme N6-(dihydrolipoyl)lysine. Succinyl-CoA + Enzyme N6-(dihydrolipoyl)lysine <=> CoA + [Dihydrolipoyllysine-residue succinyltransferase] S-succinyldihydrolipoyllysine (R02570, EC 2.3.1.61). Catalysed by 2-oxoglutarate dehydrogenase E2 component (dihydrolipoamide succinyltransferase): 118506917.
Step 6: Enzyme N6-(dihydrolipoyl)lysine <=> Enzyme N6-(lipoyl)lysine. Enzyme N6-(dihydrolipoyl)lysine + NAD+ <=> Enzyme N6-(lipoyl)lysine + NADH + H+ (R07618, EC 1.8.1.4). Catalysed by dihydrolipoyl dehydrogenase: 118504752.
Step 7: Succinyl-CoA <=> Succinate. GTP + Succinate + CoA <=> GDP + Orthophosphate + Succinyl-CoA (R00432, EC 6.2.1.4). Catalysed by succinyl-CoA synthetase alpha subunit: Scsalpha1 (118507622); succinyl-CoA synthetase beta subunit: ScsbetaG (118507902), ScsbetaA (118512379). Alternatively: ITP + Succinate + CoA <=> IDP + Orthophosphate + Succinyl-CoA (R00727, EC 6.2.1.4). Catalysed by succinyl-CoA synthetase alpha subunit: Scsalpha1; succinyl-CoA synthetase beta subunit: ScsbetaG, ScsbetaA.
Step 8: Succinate <=> Fumarate. Quinone + Succinate <=> Hydroquinone + Fumarate (R02164, EC 1.3.5.1). Catalysed by succinate dehydrogenase (ubiquinone) flavoprotein subunit: 118507364; succinate dehydrogenase (ubiquinone) iron-sulfur subunit: SdhB (118514492); succinate dehydrogenase (ubiquinone) cytochrome b560 subunit: 118503432; succinate dehydrogenase (ubiquinone) membrane anchor subunit: SdhD (118505786).
Step 9: Fumarate <=> (S)-Malate. (S)-Malate <=> Fumarate + H2O (R01082, EC 4.2.1.2). Catalysed by fumarate hydratase, class II: 118506636.
Step 10: (S)-Malate <=> Oxaloacetate. (S)-Malate + NAD+ <=> Oxaloacetate + NADH + H+ (R00342, EC 1.1.1.37). Catalysed by malate dehydrogenase: Mdh1 (118510705); malate dehydrogenase: Mdh2 (118506617).

Reaction sequence 6
Step 1: beta-D-Glucose 6-phosphate <=> D-Glucono-1,5-lactone 6-phosphate. beta-D-Glucose 6-phosphate + NADP+ <=> D-Glucono-1,5-lactone 6-phosphate + NADPH + H+ (R02736, EC 1.1.1.363, 1.1.1.49). Catalysed by glucose-6-phosphate 1-dehydrogenase: Zw (118504727). Alternatively: beta-D-Glucose 6-phosphate + NAD+ <=> D-Glucono-1,5-lactone 6-phosphate + NADH + H+ (R10907, EC 1.1.1.363). Catalysed by glucose-6-phosphate 1-dehydrogenase: Zw.
Step 2: D-Glucono-1,5-lactone 6-phosphate <=> 6-Phospho-D-gluconate. D-Glucono-1,5-lactone 6-phosphate + H2O <=> 6-Phospho-D-gluconate (R02035, EC 3.1.1.31). Catalysed by 6-phosphogluconolactonase: 118504107.
Step 3: 6-Phospho-D-gluconate <=> D-Ribulose 5-phosphate. 6-Phospho-D-gluconate + NADP+ <=> D-Ribulose 5-phosphate + CO2 + NADPH + H+ (R01528, EC 1.1.1.44). Catalysed by 6-phosphogluconate dehydrogenase: Pgd (118503010). Alternatively: 6-Phospho-D-gluconate + NAD+ <=> D-Ribulose 5-phosphate + CO2 + NADH + H+ (R10221, EC 1.1.1.343). Catalysed by 6-phosphogluconate dehydrogenase: Pgd.
Step 4: D-Ribulose 5-phosphate <=> D-Xylulose 5-phosphate (R01529, EC 5.1.3.1). Catalysed by ribulose-phosphate 3-epimerase: Rpe (118509758).
Step 5: From the product of step 3: D-Ribulose 5-phosphate <=> D-Ribose 5-phosphate. D-Ribose 5-phosphate <=> D-Ribulose 5-phosphate (R01056, EC 5.3.1.6). Catalysed by ribose 5-phosphate isomerase A: Rpi (118507318).
Step 6: D-Ribose 5-phosphate + D-Xylulose 5-phosphate <=> Sedoheptulose 7-phosphate + D-Glyceraldehyde 3-phosphate. Sedoheptulose 7-phosphate + D-Glyceraldehyde 3-phosphate <=> D-Ribose 5-phosphate + D-Xylulose 5-phosphate (R01641, EC 2.2.1.1). Catalysed by transketolase: 118504234.
Step 7: Sedoheptulose 7-phosphate + D-Glyceraldehyde 3-phosphate <=> D-Erythrose 4-phosphate + D-Fructose 6-phosphate (R08575, EC 2.2.1.2). Catalysed by transaldolase: Taldo (118503397).

This pathway is Metabolic pathways - Anopheles stephensi (Asian malaria mosquito).
KEGG pathway aste01100
Class: Pathway map
